# S-Adenosyl-L-Methionine Biosynthesis (SMP0437362)

Organism: Butyricimonas synergistica DSM 23225
Category: Metabolite Pathway / Metabolic
Propagated by homology from SMP0000857

## Description
S-adenosyl-L-methionine biosynthesis(SAM) is synthesized in the cytosol of the cell from L-methionine and ATP. This reaction is catalyzed by methionine adenosyltransferase. L methione is taken up from the environment through a complex reaction coupled transport and then proceeds too synthesize the s adenosylmethionine through a adenosylmethionine synthase. S-adenosylmethionine then interacts with a hydrogen ion through an adenosylmethionine decarboxylase resulting in a carbon dioxide and a S-adenosyl 3-methioninamine. This compound interacts with a putrescine through a spermidine synthase resulting in a spermidine, a hydrogen ion and a S-methyl-5'-thioadenosine. The latter compound is degraded by interacting with a water molecule through a 5' methylthioadenosine nucleosidase resulting in an adenine and a S-methylthioribose which is then release into the environment